One subsystem of The Consensus Genome-Scale Metabolic Model of Yeast (hongzhonglu/digital_cell_course), a genome-scale metabolic model of Saccharomyces cerevisiae S288C: 16 reactions and 14 genes.

1. aldehyde dehydrogenase (indole-3-acetaldehyde, NADP), EC 1.2.1.5
   H2O + indol-3-ylacetaldehyde + NADP(+) -> 2 H+ + indole-3-acetate + NADPH  (mitochondrion)
   Genes: ALD5 or ALD4
   Evidence: PMID 9675847

2. indole-3-pyruvate decarboxylase, EC 4.1.1.-, 4.1.1.1, 4.1.1.43, 4.1.1.74
   H+ + indole-3-pyruvate -> CO2 + indol-3-ylacetaldehyde  (cytoplasm)
   Genes: PDC6 or PDC1 or PDC5
   Evidence: PMID 12902239

3. aldehyde dehydrogenase (indole-3-acetaldehyde, NADP), EC 1.2.1.4
   H2O + indol-3-ylacetaldehyde + NADP(+) -> 2 H+ + indole-3-acetate + NADPH  (cytoplasm)
   Genes: ALD6

4. Indole-3-acetaldehyde:NAD+ oxidoreductase, EC 1.2.1.3
   H2O + indol-3-ylacetaldehyde + NAD -> 2 H+ + indole-3-acetate + NADH  (cytoplasm)
   Genes: HFD1
   Note: added after new annotation (PR #142)

5. L-tryptophan:oxygen 2,3-oxidoreductase (decyclizing), EC 1.13.11.52
   L-tryptophan + oxygen -> N-formyl-L-kynurenine  (cytoplasm)
   Genes: BNA2
   Evidence: PMID 12062417

6. N-formyl-L-kynurenine amidohydrolase, EC 3.5.1.9
   H2O + N-formyl-L-kynurenine -> formate + H+ + L-kynurenine  (cytoplasm)
   Genes: BNA7
   Evidence: PMID 18205391

7. kynureninase, EC 3.7.1.3
   H2O + L-kynurenine -> anthranilate + H+ + L-alanine  (cytoplasm)
   Genes: BNA5
   Evidence: PMID 12062417

8. kynurenine 3-monooxygenase, EC 1.14.13.9
   H+ + L-kynurenine + NADPH + oxygen -> 3-hydroxy-L-kynurenine + H2O + NADP(+)  (cytoplasm)
   Genes: BNA4
   Evidence: PMID 12062417

9. 3-hydroxy-L-kynurenine hydrolase, EC 3.7.1.3
   3-hydroxy-L-kynurenine + H2O -> 3-hydroxyanthranilate + H+ + L-alanine  (cytoplasm)
   Genes: BNA5
   Note: model.S(601,40) curated (PR #222)

10. 3-hydroxyanthranilate 3,4-dioxygenase, EC 1.13.11.6
   3-hydroxyanthranilate + oxygen -> 2-amino-3-carboxymuconate-6-semialdehyde  (cytoplasm)
   Genes: BNA1
   Evidence: PMID 9539135
   Note: KEGG ID curated (PR #220) | model.S(601,42) curated (PR #222)

11. spontaneous 2-amino-3-carboxymuconate-6-semialdehyde to quinolinate
   2-amino-3-carboxymuconate-6-semialdehyde -> H+ + H2O + quinolinate  (cytoplasm)
   Evidence: PMID 18205391
   Note: model.S(601,849) curated (PR #222)

12. L-tyrosine N-formyltransferase
   10-formyl-THF + L-tyrosine -> H+ + N-formyl-L-tyrosine + THF  (cytoplasm)
   Genes: DIT1
   Evidence: PMID 8706696

13. N-formyltyrosine oxidase, EC 1.14.14.-
   H+ + 2 N-formyl-L-tyrosine + NADPH -> N,N'-diformyldityrosine + NADP(+)  (cytoplasm)
   Genes: DIT2 and DIT1
   Evidence: PMID 8706696
   Note: MetaNetX ID curated (PR #220)

14. phytoceramidase, EC 1.14.14.-
   cerotic acid + phytosphingosine -> ceramide-2 (C26) + H2O  (endoplasmic reticulum)
   Genes: DIT2
   Note: MetaNetX ID curated (PR #220) | alternative MetaNetX ID MNXR110323 (PR #220) | model.S(611,709) curated (PR #222)

15. spontaneous kynurenic acid to quinaldic acid
   2 H+ + NADPH + kynurenic acid -> H2O + NADP(+) + quinaldic acid  (cytoplasm)
   Evidence: PMID 18205391
   Note: MetaNetX ID curated (PR #220) | KEGG ID curated (PR #220) | model.S(951,848) curated (PR #222) | model.S(955,848) curated (PR #222) | model.S(610,848) curated (PR #222) | model.S(601,848) curated (PR #222)

16. 5-Hydroxyindoleacetaldehyde:NAD+ oxidoreductase, EC 1.2.1.3
   H2O + NAD + 5-Hydroxyindoleacetaldehyde <-> 2 H+ + NADH + 5-Hydroxyindoleacetate  (cytoplasm)
   Genes: HFD1
   Note: added after new annotation (PR #142) | model.S(601,3662) curated (PR #222)

Genes: BNA5, BNA1, ALD6, ALD5, ALD4, PDC6, PDC1, PDC5, BNA4, BNA2, DIT1, BNA7, DIT2, HFD1

Subsystem: Tryptophan metabolism